One subsystem of BiGGr 562_63049, a genome-scale metabolic model of Escherichia coli (genome 562.63049): 301 reactions and 272 genes (part 2 of 2).
The model file names no subsystems; reactions are grouped by the subsystem or pathway that their identifiers have in BiGG, VMH, KEGG or MetaCyc, so a group may be only a fragment of its pathway.

reaction | equation | compartment | EC | gene rule | PMID
isethionate transport via ABC system (periplasm) | ATP(4-) [cytosol] + H2O [cytosol] + isethionate [periplasm] => ADP(3-) [cytosol] + hydron [cytosol] + isethionate [cytosol] + phosphate [cytosol] | several | - | (FCEPGJIK_00729 and FCEPGJIK_00728 and FCEPGJIK_00727) or (FCEPGJIK_03587 and FCEPGJIK_03588 and FCEPGJIK_03590) | -
Na+/myo-inositol symporter (periplasm) | myo-inositol [periplasm] + sodium(1+) [periplasm] => myo-inositol [cytosol] + sodium(1+) [cytosol] | several | - | FCEPGJIK_01886 | -
L-methionine R-oxide transport via ABC system (periplasm) | ATP(4-) [cytosol] + H2O [cytosol] + L-methionine (R)-S-oxide [periplasm] => ADP(3-) [cytosol] + hydron [cytosol] + L-methionine (R)-S-oxide [cytosol] + phosphate [cytosol] | several | - | - | -
methanesulfonate transport via ABC system (periplasm) | ATP(4-) [cytosol] + H2O [cytosol] + methanesulfonate [periplasm] => ADP(3-) [cytosol] + hydron [cytosol] + methanesulfonate [cytosol] + phosphate [cytosol] | several | - | FCEPGJIK_03587 and FCEPGJIK_03590 and FCEPGJIK_03588 | -
maltose transport via ABC system (periplasm) | ATP(4-) [cytosol] + H2O [cytosol] + maltose [periplasm] => ADP(3-) [cytosol] + hydron [cytosol] + maltose [cytosol] + phosphate [cytosol] | several | 3.6.3.19 | FCEPGJIK_01432 and FCEPGJIK_01430 and FCEPGJIK_01433 and FCEPGJIK_01431 | -
Mannose-6-phosphate transport via phosphate antiport (periplasm) | alpha-D-mannose 6-phosphate(2-) [periplasm] + 2 phosphate [cytosol] => alpha-D-mannose 6-phosphate(2-) [cytosol] + 2 phosphate [periplasm] | several | - | FCEPGJIK_01901 | -
Cobinamide transport via ABC system (uptake, periplasm) | ATP(4-) [cytosol] + cobinamide [periplasm] + H2O [cytosol] => ADP(3-) [cytosol] + cobinamide [cytosol] + hydron [cytosol] + phosphate [cytosol] | several | 3.6.3.33 | FCEPGJIK_04271 and FCEPGJIK_00908 and FCEPGJIK_04269 | -
mannitol transport via PEP:Pyr PTS (periplasm) | D-mannitol [periplasm] + phosphonatoenolpyruvate [cytosol] => D-mannitol 1-phosphate(2-) [cytosol] + pyruvate [cytosol] | several | - | (FCEPGJIK_03221 and FCEPGJIK_01986 and FCEPGJIK_03220) or (FCEPGJIK_03221 and FCEPGJIK_02721 and FCEPGJIK_02722 and FCEPGJIK_03220) or (FCEPGJIK_03221 and FCEPGJIK_02944 and FCEPGJIK_02946 and FCEPGJIK_02945 and FCEPGJIK_03220) | -
NMN permease (periplasm) | NMN(-) [periplasm] => NMN(-) [cytosol] | several | - | FCEPGJIK_00358 | -
Pantothenate sodium symporter (periplasm) | sodium(1+) [periplasm] + (R)-pantothenate [periplasm] => sodium(1+) [cytosol] + (R)-pantothenate [cytosol] | several | - | FCEPGJIK_02336 | -
L-proline transport via ABC system (periplasm) | ATP(4-) [cytosol] + H2O [cytosol] + L-proline [periplasm] => ADP(3-) [cytosol] + hydron [cytosol] + phosphate [cytosol] + L-proline [cytosol] | several | - | FCEPGJIK_02970 and FCEPGJIK_02969 and FCEPGJIK_02968 | -
Na+/Proline-L symporter (periplasm) | sodium(1+) [periplasm] + L-proline [periplasm] => sodium(1+) [cytosol] + L-proline [cytosol] | several | - | FCEPGJIK_03662 | -
putrescine transport via ABC system (periplasm) | ATP(4-) [cytosol] + H2O [cytosol] + 1,4-butanediammonium [periplasm] => ADP(3-) [cytosol] + hydron [cytosol] + phosphate [cytosol] + 1,4-butanediammonium [cytosol] | several | 3.6.3.31 | (FCEPGJIK_00251 and FCEPGJIK_00250 and FCEPGJIK_00248 and FCEPGJIK_00249) or (FCEPGJIK_04022 and FCEPGJIK_04024 and FCEPGJIK_04023 and FCEPGJIK_04025) or (FCEPGJIK_03767 and FCEPGJIK_03768 and FCEPGJIK_03766 and FCEPGJIK_03765) | -
Adenosylcobalamin transport via ABC system (periplasm) | cobamamide [periplasm] + ATP(4-) [cytosol] + H2O [cytosol] => cobamamide [cytosol] + ADP(3-) [cytosol] + hydron [cytosol] + phosphate [cytosol] | several | - | FCEPGJIK_04269 and FCEPGJIK_00908 and FCEPGJIK_04271 | -
L-carnitine transport via ABC system (periplasm) | ATP(4-) [cytosol] + (R)-carnitine [periplasm] + H2O [cytosol] => ADP(3-) [cytosol] + (R)-carnitine [cytosol] + hydron [cytosol] + phosphate [cytosol] | several | - | FCEPGJIK_02968 and FCEPGJIK_02970 and FCEPGJIK_02969 | -
crotonobetaine transport via ABC system (periplasm) | ATP(4-) [cytosol] + (E)-4-(trimethylammonio)but-2-enoate [periplasm] + H2O [cytosol] => ADP(3-) [cytosol] + (E)-4-(trimethylammonio)but-2-enoate [cytosol] + hydron [cytosol] + phosphate [cytosol] | several | - | FCEPGJIK_02969 and FCEPGJIK_02970 and FCEPGJIK_02968 | -
D-ribose transport via ABC system (periplasm) | ATP(4-) [cytosol] + H2O [cytosol] + D-ribofuranose [periplasm] => ADP(3-) [cytosol] + hydron [cytosol] + phosphate [cytosol] + D-ribofuranose [cytosol] | several | 3.6.3.17 | (FCEPGJIK_01215 and FCEPGJIK_01217 and FCEPGJIK_01216 and FCEPGJIK_01214) or (FCEPGJIK_01816 and FCEPGJIK_01815 and FCEPGJIK_01817 and FCEPGJIK_01818) or (FCEPGJIK_01376 and FCEPGJIK_01378 and FCEPGJIK_01377) | -
Glycerol-3-phosphate : phosphate antiporter (periplasm) | sn-glycerol 3-phosphate(2-) [periplasm] + phosphate [cytosol] => sn-glycerol 3-phosphate(2-) [cytosol] + phosphate [periplasm] | several | - | FCEPGJIK_03420 | -
glycolate transport via sodium symport (periplasm) | glycolate [periplasm] + sodium(1+) [periplasm] => glycolate [cytosol] + sodium(1+) [cytosol] | several | - | FCEPGJIK_01399 | -
glycerol transport via channel (periplasm) | glycerol [cytosol] <=> glycerol [periplasm] | several | - | FCEPGJIK_01577 | -
H2O transport via diffusion (periplasm) | H2O [periplasm] <=> H2O [cytosol] | several | - | FCEPGJIK_03529 | -
L-glutamine transport via ABC system (periplasm) | ATP(4-) [cytosol] + L-glutamine [periplasm] + H2O [cytosol] => ADP(3-) [cytosol] + L-glutamine [cytosol] + hydron [cytosol] + phosphate [cytosol] | several | 3.6.3.21 | FCEPGJIK_00297 and FCEPGJIK_00299 and FCEPGJIK_00298 | -
L-glutamate transport via ABC system (periplasm) | ATP(4-) [cytosol] + L-glutamate(1-) [periplasm] + H2O [cytosol] => ADP(3-) [cytosol] + L-glutamate(1-) [cytosol] + hydron [cytosol] + phosphate [cytosol] | several | 3.6.3.21 | FCEPGJIK_00467 and FCEPGJIK_00465 and FCEPGJIK_00466 and FCEPGJIK_00468 | -
L-histidine transport via ABC system (periplasm) | ATP(4-) [cytosol] + H2O [cytosol] + L-histidine zwitterion [periplasm] => ADP(3-) [cytosol] + hydron [cytosol] + L-histidine zwitterion [cytosol] + phosphate [cytosol] | several | 3.6.3.21 | FCEPGJIK_03351 and FCEPGJIK_03352 and FCEPGJIK_03350 and FCEPGJIK_03349 | -
Na+/glutamate symport (periplasm) | L-glutamate(1-) [periplasm] + sodium(1+) [periplasm] => L-glutamate(1-) [cytosol] + sodium(1+) [cytosol] | several | - | FCEPGJIK_01932 | -
Glyceraldehyde facilitated diffusion (periplasm) | D-glyceraldehyde [periplasm] <=> D-glyceraldehyde [cytosol] | several | - | FCEPGJIK_01577 | -
D-glucose transport via PEP:Pyr PTS (periplasm) | D-glucopyranose [periplasm] + phosphonatoenolpyruvate [cytosol] => D-glucopyranose 6-phosphate(2-) [cytosol] + pyruvate [cytosol] | several | - | (FCEPGJIK_04174 and FCEPGJIK_03221 and FCEPGJIK_03219 and FCEPGJIK_03220) or (FCEPGJIK_03743 and FCEPGJIK_03220 and FCEPGJIK_03221 and FCEPGJIK_03219) or (FCEPGJIK_04376 and FCEPGJIK_03221 and FCEPGJIK_04375 and FCEPGJIK_04374 and FCEPGJIK_03220) | -
Urea transport via facilitate diffusion (periplasm) | carbamimidic acid [periplasm] <=> carbamimidic acid [cytosol] | several | - | FCEPGJIK_01577 | -
sn-Glycerol 3-phosphate transport via ABC system (periplasm) | ATP(4-) [cytosol] + sn-glycerol 3-phosphate(2-) [periplasm] + H2O [cytosol] => ADP(3-) [cytosol] + sn-glycerol 3-phosphate(2-) [cytosol] + hydron [cytosol] + phosphate [cytosol] | several | 3.6.3.20 | FCEPGJIK_02159 and FCEPGJIK_02160 and FCEPGJIK_02158 and FCEPGJIK_02161 | -
D-galactose transport via ABC system (periplasm) | ATP(4-) [cytosol] + alpha-D-galactose [periplasm] + H2O [cytosol] => ADP(3-) [cytosol] + alpha-D-galactose [cytosol] + hydron [cytosol] + phosphate [cytosol] | several | 3.6.3.17 | (FCEPGJIK_03519 and FCEPGJIK_03518 and FCEPGJIK_03517) or (FCEPGJIK_01217 and FCEPGJIK_01215 and FCEPGJIK_01216 and FCEPGJIK_01214) | -
arsenite efflux via ATP hydrolysis (periplasm) | arsenite(3-) [cytosol] + ATP(4-) [cytosol] + H2O [cytosol] => ADP(3-) [cytosol] + arsenite(3-) [periplasm] + hydron [cytosol] + phosphate [cytosol] | several | 3.6.3.16 | FCEPGJIK_02109 | -
cellobiose transport via PEP:Pyr PTS | cellobiose [extracellular space] + phosphonatoenolpyruvate [cytosol] => 6-phosphonato-beta-D-glucosyl-(1->4)-D-glucose(2-) [cytosol] + pyruvate [cytosol] | several | - | (FCEPGJIK_02933 and FCEPGJIK_03220 and FCEPGJIK_03221) or (FCEPGJIK_03220 and FCEPGJIK_04297 and FCEPGJIK_04296 and FCEPGJIK_04295 and FCEPGJIK_03221) | -
D-mannose transport via PEP:Pyr PTS (periplasm) | D-mannopyranose [periplasm] + phosphonatoenolpyruvate [cytosol] => alpha-D-mannose 6-phosphate(2-) [cytosol] + pyruvate [cytosol] | several | - | FCEPGJIK_04376 and FCEPGJIK_04375 and FCEPGJIK_04374 and FCEPGJIK_03220 and FCEPGJIK_03221 | -
maltose transport via PEP:Pyr PTS (periplasm) | maltose [periplasm] + phosphonatoenolpyruvate [cytosol] => alpha-maltose 6'-phosphate(2-) [cytosol] + pyruvate [cytosol] | several | - | FCEPGJIK_04174 and FCEPGJIK_03219 and FCEPGJIK_03221 and FCEPGJIK_03220 | -
D-cysteine uptake via ABC system (periplasm) | ATP(4-) [cytosol] + D-cysteine zwitterion [periplasm] + H2O [cytosol] => ADP(3-) [cytosol] + D-cysteine zwitterion [cytosol] + hydron [cytosol] + phosphate [cytosol] | several | - | - | -
D-glucose transport via ABC system (periplasm) | ATP(4-) [cytosol] + D-glucopyranose [periplasm] + H2O [cytosol] => ADP(3-) [cytosol] + D-glucopyranose [cytosol] + hydron [cytosol] + phosphate [cytosol] | several | 3.6.3.17 | FCEPGJIK_03518 and FCEPGJIK_03519 and FCEPGJIK_03517 | -
O-Acetyl-L-serine export via facilitated transport | O-acetyl-L-serine [cytosol] => O-acetyl-L-serine [periplasm] | several | - | FCEPGJIK_03062 or FCEPGJIK_04120 | -
sn-glycerol-3-phosphoglycerol transport via ABC system (periplasm) | ATP(4-) [cytosol] + sn-glycero-3-phosphoglycerol(1-) [periplasm] + H2O [cytosol] => ADP(3-) [cytosol] + sn-glycero-3-phosphoglycerol(1-) [cytosol] + hydron [cytosol] + phosphate [cytosol] | several | - | FCEPGJIK_02161 and FCEPGJIK_02160 and FCEPGJIK_02158 and FCEPGJIK_02159 | -
sn-glycerol-3-phosphoethanolamine transport via ABC system (periplasm) | ATP(4-) [cytosol] + 1-(sn-glycero-3-O-phosphonato)-1D-myo-inositol [periplasm] + H2O [cytosol] => ADP(3-) [cytosol] + 1-(sn-glycero-3-O-phosphonato)-1D-myo-inositol [cytosol] + hydron [cytosol] + phosphate [cytosol] | several | - | FCEPGJIK_02161 and FCEPGJIK_02160 and FCEPGJIK_02158 and FCEPGJIK_02159 | -
sn-glycerol-3-phosphoserine transport via ABC system (periplasm) | ATP(4-) [cytosol] + sn-glycero-3-phosphoserine(1-) [periplasm] + H2O [cytosol] => ADP(3-) [cytosol] + sn-glycero-3-phosphoserine(1-) [cytosol] + hydron [cytosol] + phosphate [cytosol] | several | - | FCEPGJIK_02161 and FCEPGJIK_02160 and FCEPGJIK_02158 and FCEPGJIK_02159 | -
phosphatidate transport via ABC system (n-C16:0, periplasm) | ATP(4-) [cytosol] + H2O [cytosol] + 1,2-dihexadecanoyl-sn-glycerol-3-phosphate(2-) [cytosol] => ADP(3-) [cytosol] + hydron [cytosol] + 1,2-dihexadecanoyl-sn-glycerol-3-phosphate(2-) [periplasm] + phosphate [cytosol] | several | - | FCEPGJIK_03568 | -
D-alanyl-D-alanine (DalaDala) transport via ABC system (periplasm) | D-alanyl-D-alanine zwitterion [periplasm] + ATP(4-) [cytosol] + H2O [cytosol] => ADP(3-) [cytosol] + D-alanyl-D-alanine zwitterion [cytosol] + hydron [cytosol] + phosphate [cytosol] | several | - | (FCEPGJIK_02051 and FCEPGJIK_02054 and FCEPGJIK_02053 and FCEPGJIK_02056 and FCEPGJIK_02055) or (FCEPGJIK_04069 and FCEPGJIK_04068 and FCEPGJIK_04065 and FCEPGJIK_04067 and FCEPGJIK_04066) | -
sn-glycerol-3-phosphoethanolamine transport via ABC system (periplasm) | ATP(4-) [cytosol] + glycerophosphatidylethanolamine [periplasm] + H2O [cytosol] => ADP(3-) [cytosol] + glycerophosphatidylethanolamine [cytosol] + hydron [cytosol] + phosphate [cytosol] | several | - | FCEPGJIK_02161 and FCEPGJIK_02160 and FCEPGJIK_02158 and FCEPGJIK_02159 | -
sn-glycerol-3-phosphocholine transport via ABC system (periplasm) | ATP(4-) [cytosol] + choline alfoscerate [periplasm] + H2O [cytosol] => ADP(3-) [cytosol] + choline alfoscerate [cytosol] + hydron [cytosol] + phosphate [cytosol] | several | - | FCEPGJIK_02161 and FCEPGJIK_02160 and FCEPGJIK_02158 and FCEPGJIK_02159 | -
1,2 diacylglycerol transport via flipping (periplasm to cytoplasm, n-C14:1) | 1,2-di-(7Z-tetradecenoyl)-sn-glycerol [periplasm] => 1,2-di-(7Z-tetradecenoyl)-sn-glycerol [cytosol] | several | - | - | -
L-Prolinylglycine (Pro-Gly) transport via ABC system (periplasm) | ATP(4-) [cytosol] + H2O [cytosol] + L-prolinylglycine zwitterion [periplasm] => ADP(3-) [cytosol] + hydron [cytosol] + phosphate [cytosol] + L-prolinylglycine zwitterion [cytosol] | several | - | FCEPGJIK_02051 and FCEPGJIK_02054 and FCEPGJIK_02056 and FCEPGJIK_02055 and FCEPGJIK_02053 | -
Fructose transport via PEP:Pyr PTS (f6p generating) (periplasm) | beta-D-fructofuranose [periplasm] + phosphonatoenolpyruvate [cytosol] => beta-D-fructofuranose 6-phosphate(2-) [cytosol] + pyruvate [cytosol] | several | - | FCEPGJIK_04375 and FCEPGJIK_04374 and FCEPGJIK_03220 and FCEPGJIK_04376 and FCEPGJIK_03221 | -
Glucose-6-phosphate transport via phosphate antiport (periplasm) | D-glucopyranose 6-phosphate(2-) [periplasm] + 2 phosphate [cytosol] => D-glucopyranose 6-phosphate(2-) [cytosol] + 2 phosphate [periplasm] | several | - | FCEPGJIK_01901 | -
(S)-Propane-1,2-diol facilitated transport (periplasm) | (S)-propane-1,2-diol [periplasm] <=> (S)-propane-1,2-diol [cytosol] | several | - | - | -
D-glucosamine transport via PEP:Pyr PTS (periplasm) | 2-ammonio-2-deoxy-D-glucopyranose [periplasm] + phosphonatoenolpyruvate [cytosol] => alpha-D-glucosamine 6-phosphate(1-) [cytosol] + pyruvate [cytosol] | several | - | FCEPGJIK_03221 and FCEPGJIK_03220 and FCEPGJIK_04376 and FCEPGJIK_04374 and FCEPGJIK_04375 | -
(R)-Propane-1,2-diol facilitated transport (periplasm) | (R)-propane-1,2-diol [periplasm] <=> (R)-propane-1,2-diol [cytosol] | several | - | - | -
KDO(2)-lipid IV A transport via ABC system (periplasm) | ATP(4-) [cytosol] + H2O [cytosol] + (KDO)2-lipid IVA(6-) [cytosol] => ADP(3-) [cytosol] + hydron [cytosol] + (KDO)2-lipid IVA(6-) [periplasm] + phosphate [cytosol] | several | - | FCEPGJIK_03568 | -
Fructose-6-phosphate transport via phosphate antiport (periplasm) | beta-D-fructofuranose 6-phosphate(2-) [periplasm] + 2 phosphate [cytosol] => beta-D-fructofuranose 6-phosphate(2-) [cytosol] + 2 phosphate [periplasm] | several | - | FCEPGJIK_01901 | -
propanal transport via channel (periplasm) | propanal [cytosol] <=> propanal [periplasm] | several | - | - | -
D-Glucosamine 6-phosphate transport via phosphate antiport (periplasm) | alpha-D-glucosamine 6-phosphate(1-) [periplasm] + 2 phosphate [cytosol] => alpha-D-glucosamine 6-phosphate(1-) [cytosol] + 2 phosphate [periplasm] | several | - | FCEPGJIK_01901 | -
phosphatidylethanolamine transport via ABC system (n-C16:0, periplasm) | ATP(4-) [cytosol] + H2O [cytosol] + 1,2-dihexadecanoyl-sn-glycero-3-phosphoethanolamine zwitterion [cytosol] => ADP(3-) [cytosol] + hydron [cytosol] + 1,2-dihexadecanoyl-sn-glycero-3-phosphoethanolamine zwitterion [periplasm] + phosphate [cytosol] | several | - | FCEPGJIK_03568 | -
1,2 diacylglycerol transport via flipping (periplasm to cytoplasm, n-C14:0) | 1,2 ditetradecanoylglycerol [periplasm] => 1,2 ditetradecanoylglycerol [cytosol] | several | - | - | -
1,2 diacylglycerol transport via flipping (periplasm to cytoplasm, n-C16:0) | 1,2-dipalmitoyl-sn-glycerol [periplasm] => 1,2-dipalmitoyl-sn-glycerol [cytosol] | several | - | - | -
1,2 diacylglycerol transport via flipping (periplasm to cytoplasm, n-C18:0) | 1,2-dioctadecanoyl-sn-glycerol [periplasm] => 1,2-dioctadecanoyl-sn-glycerol [cytosol] | several | - | - | -
phosphatidate transport via ABC system (n-C14:0, periplasm) | ATP(4-) [cytosol] + H2O [cytosol] + 1,2-dimyrsitoylphosphatidate(2-) [cytosol] => ADP(3-) [cytosol] + hydron [cytosol] + 1,2-dimyrsitoylphosphatidate(2-) [periplasm] + phosphate [cytosol] | several | - | FCEPGJIK_03568 | -
1,2 diacylglycerol transport via flipping (periplasm to cytoplasm, n-C12:0) | 1,2-dilauroyl-sn-glycerol [periplasm] => 1,2-dilauroyl-sn-glycerol [cytosol] | several | - | - | -
2-Acyl-sn-glycero-3-phosphoethanolamine (n-C14:0) transporter via facilitated diffusion (periplasm) | PE(0:0/14:0) [periplasm] => PE(0:0/14:0) [cytosol] | several | - | FCEPGJIK_02805 | -
2-Acyl-sn-glycero-3-phosphoethanolamine (n-C16:0) transporter via facilitated diffusion (periplasm) | 2-hexadecanoyl-sn-glycero-3-phosphoethanolamine zwitterion [periplasm] => 2-hexadecanoyl-sn-glycero-3-phosphoethanolamine zwitterion [cytosol] | several | - | FCEPGJIK_02805 | -
2-Acyl-sn-glycero-3-phosphoethanolamine (n-C18:0) transporter via facilitated diffusion (periplasm) | 2-octadecanoyl-sn-glycero-3-phosphoethanolamine [periplasm] => 2-octadecanoyl-sn-glycero-3-phosphoethanolamine [cytosol] | several | - | FCEPGJIK_02805 | -
phosphatidylethanolamine transport via ABC system (n-C18:0, periplasm) | ATP(4-) [cytosol] + H2O [cytosol] + 1,2-distearoylphosphatidylethanolamine zwitterion [cytosol] => ADP(3-) [cytosol] + hydron [cytosol] + 1,2-distearoylphosphatidylethanolamine zwitterion [periplasm] + phosphate [cytosol] | several | - | FCEPGJIK_03568 | -
L-Cysteinylglycine (Cys-Gly) transport via ABC system (periplasm) | ATP(4-) [cytosol] + L-cysteinylglycine zwitterion [periplasm] + H2O [cytosol] => ADP(3-) [cytosol] + L-cysteinylglycine zwitterion [cytosol] + hydron [cytosol] + phosphate [cytosol] | several | - | FCEPGJIK_02051 and FCEPGJIK_02054 and FCEPGJIK_02053 and FCEPGJIK_02056 and FCEPGJIK_02055 | -
1,2 diacylglycerol transport via flipping (periplasm to cytoplasm, n-C16:1) | 1,2-di-palmitoleoyl-2-sn-glycerol [periplasm] => 1,2-di-palmitoleoyl-2-sn-glycerol [cytosol] | several | - | - | -
1,2 diacylglycerol transport via flipping (periplasm to cytoplasm, n-C18:1) | 1,2-di-[(11Z)-octadecenoyl]glycerol [periplasm] => 1,2-di-[(11Z)-octadecenoyl]glycerol [cytosol] | several | - | - | -
Na+/Propionate symporter (periplasm) | sodium(1+) [periplasm] + propionate [periplasm] => sodium(1+) [cytosol] + propionate [cytosol] | several | - | FCEPGJIK_03662 | -
D-xylonate reversible tranposrt (periplasm) | D-xylonate [periplasm] <=> D-xylonate [cytosol] | several | - | - | -
2-Deoxy-D-glucose transport via PEP:Pyr PTS (periplasm) | 2-deoxy-D-glucopyranose [periplasm] + phosphonatoenolpyruvate [cytosol] => 2-deoxy-D-glucopyranose 6-phosphate(2-) [cytosol] + pyruvate [cytosol] | several | - | FCEPGJIK_03221 and FCEPGJIK_04374 and FCEPGJIK_04376 and FCEPGJIK_03220 and FCEPGJIK_04375 | -
arbutin transport via PEP:Pyr PTS (periplasm) | hydroquinone O-beta-D-glucopyranoside [periplasm] + phosphonatoenolpyruvate [cytosol] => arbutin 6-phosphate(2-) [cytosol] + pyruvate [cytosol] | several | - | FCEPGJIK_02933 and FCEPGJIK_03220 and FCEPGJIK_03221 | -
pyridoxal import | pyridoxal [periplasm] => pyridoxal [cytosol] | several | - | - | -
Na+/ 2,3-Dioxo-L-gulonate symport (periplasm) | 2,3-diketogulonate [periplasm] + sodium(1+) [periplasm] => 2,3-diketogulonate [cytosol] + sodium(1+) [cytosol] | several | - | FCEPGJIK_02016 and FCEPGJIK_02014 and FCEPGJIK_02015 | -
pyridoxine import | pyridoxine [periplasm] => pyridoxine [cytosol] | several | - | - | -
pyridoxamine import | pyridoxaminium(1+) [periplasm] => pyridoxaminium(1+) [cytosol] | several | - | - | -
chitobiose transport via PEP:Pyr PTS (periplasm) | N,N'-diacetylchitobiose [periplasm] + phosphonatoenolpyruvate [cytosol] => diacetylchitobiose-6'-phosphate(2-) [cytosol] + pyruvate [cytosol] | several | - | FCEPGJIK_04297 and FCEPGJIK_04296 and FCEPGJIK_04295 and FCEPGJIK_03221 and FCEPGJIK_03220 | -
F- efflux transport | fluoride [cytosol] => fluoride [periplasm] | several | - | FCEPGJIK_00495 | -
2,3-dihydroxypropane 1-sulfonate transporter | 3-sulfopropanediol(1-) [cytosol] => 3-sulfopropanediol(1-) [periplasm] | several | - | FCEPGJIK_01675 | -
sulfoquinovose transporter | 6-sulfo-alpha-D-quinovose(1-) [periplasm] => 6-sulfo-alpha-D-quinovose(1-) [cytosol] | several | - | FCEPGJIK_01676 | -
Quinate transport (periplasm) | (-)-quinic acid [periplasm] <=> (-)-quinic acid [cytosol] | several | - | - | -
sn-Glycerol 2-phosphate transport via ABC system (periplasm) | ATP(4-) [cytosol] + glycerol 2-phosphate(2-) [periplasm] + H2O [cytosol] => ADP(3-) [cytosol] + glycerol 2-phosphate(2-) [cytosol] + hydron [cytosol] + phosphate [cytosol] | several | - | FCEPGJIK_02161 and FCEPGJIK_02158 and FCEPGJIK_02160 and FCEPGJIK_02159 | -
cystine efflux transport | L-cystine [cytosol] => L-cystine [periplasm] | several | - | FCEPGJIK_01554 | -
pseudouridine transport via permease | pseudouridine [periplasm] => pseudouridine [cytosol] | several | - | FCEPGJIK_03499 | -
Methane Transport(periplasm) | methane [cytosol] => methane [periplasm] | several | - | - | -
copper transport out via permease (no H+) | copper(1+) [cytosol] => copper(1+) [periplasm] | several | - | FCEPGJIK_02303 or FCEPGJIK_00625 or FCEPGJIK_03964 or FCEPGJIK_00543 or FCEPGJIK_01292 or FCEPGJIK_02736 or FCEPGJIK_00300 | -
CO2 transporter via diffusion (periplasm) | CO2 [periplasm] <=> CO2 [cytosol] | several | - | none (spontaneous) | -
acetaldehyde reversible transport (periplasm) | acetaldehyde [periplasm] <=> acetaldehyde [cytosol] | several | - | none (spontaneous) | -
formaldehyde transport via diffusion (periplasm) | formaldehyde [periplasm] <=> formaldehyde [cytosol] | several | - | none (spontaneous) | -
h2s transport (periplasm) | hydrogen sulfide [cytosol] => hydrogen sulfide [periplasm] | several | - | none (spontaneous) | -
hydrogen transport diffusion (periplasm) | dihydrogen [periplasm] <=> dihydrogen [cytosol] | several | - | none (spontaneous) | -
Methanol reversible transport via diffusion (periplasm) | methanol [periplasm] <=> methanol [cytosol] | several | - | none (spontaneous) | -
ethanol reversible transport via diffusion (periplasm) | ethanol [periplasm] <=> ethanol [cytosol] | several | - | none (spontaneous) | -
Dimethyl sulfoxide transport via diffusion (periplasm) | dimethyl sulfoxide [periplasm] <=> dimethyl sulfoxide [cytosol] | several | - | none (spontaneous) | -
2-O-alpha-mannosyl-D-glycerate transport via PEP:Pyr PTS (periplasm) | 2-(alpha-D-mannosyl)-D-glycerate [periplasm] + phosphonatoenolpyruvate [cytosol] => 2-O-(6-phospho-alpha-D-mannosyl)-D-glycerate [cytosol] + pyruvate [cytosol] | several | - | GAP | -
Galactitol transport via PEP:Pyr PTS (periplasm) | galactitol [periplasm] + phosphonatoenolpyruvate [cytosol] => galactitol 1-phosphate(2-) [cytosol] + pyruvate [cytosol] | several | - | GAP | -
methylpshophonic acid abc transporter | ATP(4-) [cytosol] + H2O [cytosol] + methylphosphonate(1-) [periplasm] => ADP(3-) [cytosol] + hydron [cytosol] + methylphosphonate(1-) [cytosol] + phosphate [cytosol] | several | - | GAP | -
L-valine transport via ABC system (periplasm) | ATP(4-) [cytosol] + H2O [cytosol] + L-valine zwitterion [periplasm] => ADP(3-) [cytosol] + hydron [cytosol] + phosphate [cytosol] + L-valine zwitterion [cytosol] | several | - | FCEPGJIK_02154 and FCEPGJIK_02155 and FCEPGJIK_02151 and FCEPGJIK_02156 and FCEPGJIK_02157 | -
L-valine transport out via proton antiport (periplasm) | hydron [periplasm] + L-valine zwitterion [cytosol] => hydron [cytosol] + L-valine zwitterion [periplasm] | several | - | (FCEPGJIK_02965 and FCEPGJIK_02966) or FCEPGJIK_01316 | -
L-valine reversible transport via proton symport (periplasm) | hydron [periplasm] + L-valine zwitterion [periplasm] => hydron [cytosol] + L-valine zwitterion [cytosol] | several | - | FCEPGJIK_00696 | -
L-alanine transport via ABC system (periplasm) | L-alanine [periplasm] + ATP(4-) [cytosol] + H2O [cytosol] => ADP(3-) [cytosol] + L-alanine [cytosol] + hydron [cytosol] + phosphate [cytosol] | several | - | FCEPGJIK_02157 and FCEPGJIK_02155 and FCEPGJIK_02156 and FCEPGJIK_02151 and FCEPGJIK_02154 | -
L-alanine export via facilited diffusion | L-alanine [cytosol] => L-alanine [periplasm] | several | - | FCEPGJIK_02979 | -
L-alanine transport in via sodium symport (periplasm) | L-alanine [periplasm] + sodium(1+) [periplasm] => L-alanine [cytosol] + sodium(1+) [cytosol] | several | - | FCEPGJIK_01060 | -
L-alanine transport in via proton symport (periplasm) | L-alanine [periplasm] + hydron [periplasm] => L-alanine [cytosol] + hydron [cytosol] | several | - | FCEPGJIK_01236 or FCEPGJIK_01334 | -
L-cysteine uptake via ABC system (periplasm) | ATP(4-) [cytosol] + L-cysteine zwitterion [periplasm] + H2O [cytosol] => ADP(3-) [cytosol] + L-cysteine zwitterion [cytosol] + hydron [cytosol] + phosphate [cytosol] | several | 3.6.3.21 | FCEPGJIK_04474 and FCEPGJIK_04476 and FCEPGJIK_04473 | -
L-cysteine export via ABC system (cytoplasm to periplasm) | ATP(4-) [cytosol] + L-cysteine zwitterion [cytosol] + H2O [cytosol] => ADP(3-) [cytosol] + L-cysteine zwitterion [periplasm] + hydron [cytosol] + phosphate [cytosol] | several | 3.6.3.21 | FCEPGJIK_03541 and FCEPGJIK_03540 | -
L-cysteine export via facilitated transport | L-cysteine zwitterion [cytosol] => L-cysteine zwitterion [periplasm] | several | - | FCEPGJIK_03062 or FCEPGJIK_04120 | -
L-leucine transport via ABC system (periplasm) | ATP(4-) [cytosol] + H2O [cytosol] + L-leucine zwitterion [periplasm] => ADP(3-) [cytosol] + hydron [cytosol] + L-leucine zwitterion [cytosol] + phosphate [cytosol] | several | - | (FCEPGJIK_02156 and FCEPGJIK_02151 and FCEPGJIK_02154 and FCEPGJIK_02157 and FCEPGJIK_02155) or (FCEPGJIK_02153 and FCEPGJIK_02155 and FCEPGJIK_02156 and FCEPGJIK_02154 and FCEPGJIK_02157) | -
L-leucine transport out via proton antiport (periplasm) | hydron [periplasm] + L-leucine zwitterion [cytosol] => hydron [cytosol] + L-leucine zwitterion [periplasm] | several | - | FCEPGJIK_04355 or FCEPGJIK_01316 | -
L-leucine reversible transport via proton symport (periplasm) | hydron [periplasm] + L-leucine zwitterion [periplasm] => hydron [cytosol] + L-leucine zwitterion [cytosol] | several | - | FCEPGJIK_00696 | -
L-methionine transport via ABC system (periplasm) | ATP(4-) [cytosol] + H2O [cytosol] + L-methionine [periplasm] => ADP(3-) [cytosol] + hydron [cytosol] + L-methionine [cytosol] + phosphate [cytosol] | several | - | FCEPGJIK_00868 and FCEPGJIK_00869 and FCEPGJIK_00867 | -
L-methionine tranport out via proton antiport (periplasm) | hydron [periplasm] + L-methionine [cytosol] => hydron [cytosol] + L-methionine [periplasm] | several | - | FCEPGJIK_04355 or FCEPGJIK_01316 | -
L-serine via sodium symport (periplasm) | sodium(1+) [periplasm] + L-serine [periplasm] => sodium(1+) [cytosol] + L-serine [cytosol] | several | - | FCEPGJIK_02503 | -
L-serine export via facilitated transport | L-serine [cytosol] => L-serine [periplasm] | several | - | FCEPGJIK_04120 | -
L-serine reversible transport via proton symport (periplasm) | hydron [periplasm] + L-serine [periplasm] => hydron [cytosol] + L-serine [cytosol] | several | - | FCEPGJIK_02850 or FCEPGJIK_02474 | -
L-isoleucine transport via ABC system (periplasm) | ATP(4-) [cytosol] + H2O [cytosol] + L-isoleucine zwitterion [periplasm] => ADP(3-) [cytosol] + hydron [cytosol] + L-isoleucine zwitterion [cytosol] + phosphate [cytosol] | several | - | FCEPGJIK_02155 and FCEPGJIK_02156 and FCEPGJIK_02151 and FCEPGJIK_02154 and FCEPGJIK_02157 | -
L-isoleucine transport out via proton antiport (periplasm) | hydron [periplasm] + L-isoleucine zwitterion [cytosol] => hydron [cytosol] + L-isoleucine zwitterion [periplasm] | several | - | FCEPGJIK_01316 | -
L-isoleucine reversible transport via proton symport (periplasm) | hydron [periplasm] + L-isoleucine zwitterion [periplasm] => hydron [cytosol] + L-isoleucine zwitterion [cytosol] | several | - | FCEPGJIK_00696 | -
spermidine transport via ABC system (periplasm) | ATP(4-) [cytosol] + H2O [cytosol] + spermidine(3+) [periplasm] => ADP(3-) [cytosol] + hydron [cytosol] + phosphate [cytosol] + spermidine(3+) [cytosol] | several | 3.6.3.31 | (FCEPGJIK_03765 and FCEPGJIK_03767 and FCEPGJIK_03766 and FCEPGJIK_03768) or (FCEPGJIK_04025 and FCEPGJIK_04024 and FCEPGJIK_04023 and FCEPGJIK_04022) | -
spermidine transport out via proton antiport (periplasm) | hydron [periplasm] + spermidine(3+) [cytosol] => hydron [cytosol] + spermidine(3+) [periplasm] | several | - | FCEPGJIK_04153 and FCEPGJIK_04152 | -
Reduced glutathione via ABC system (periplasm) | ATP(4-) [cytosol] + glutathionate(1-) [periplasm] + H2O [cytosol] => ADP(3-) [cytosol] + glutathionate(1-) [cytosol] + hydron [cytosol] + phosphate [cytosol] | several | - | FCEPGJIK_00276 and FCEPGJIK_00277 and FCEPGJIK_00278 and FCEPGJIK_00275 | -
glutathione export via ABC system (cytoplasm to periplasm) | ATP(4-) [cytosol] + glutathionate(1-) [cytosol] + H2O [cytosol] => ADP(3-) [cytosol] + glutathionate(1-) [periplasm] + hydron [cytosol] + phosphate [cytosol] | several | - | FCEPGJIK_03540 and FCEPGJIK_03541 | -
glycine transport in via sodium symport (periplasm) | glycine [periplasm] + sodium(1+) [periplasm] => glycine [cytosol] + sodium(1+) [cytosol] | several | - | FCEPGJIK_01060 | -
glycine transport via facillitated diffusion | glycine [cytosol] <=> glycine [periplasm] | several | - | FCEPGJIK_01577 | -
glycine transport in via proton symport (periplasm) | glycine [periplasm] + hydron [periplasm] => glycine [cytosol] + hydron [cytosol] | several | - | FCEPGJIK_04358 or FCEPGJIK_01236 | -
beta-alanine transport in via proton symport (periplasm) | beta-alanine [periplasm] + hydron [periplasm] => beta-alanine [cytosol] + hydron [cytosol] | several | - | FCEPGJIK_01236 | -
D-alanine transport in via proton symport (periplasm) | D-alanine [periplasm] + hydron [periplasm] => D-alanine [cytosol] + hydron [cytosol] | several | - | FCEPGJIK_01236 | -
L-galactonate transport via proton symport (periplasm) | L-galactonate [periplasm] + hydron [periplasm] => L-galactonate [cytosol] + hydron [cytosol] | several | - | FCEPGJIK_01115 | -
thymine transport out via proton antiport (periplasm) | hydron [periplasm] + thymine [cytosol] => hydron [cytosol] + thymine [periplasm] | several | - | - | -
ethanolamine transport in via proton symport | ethanolaminium(1+) [periplasm] + hydron [periplasm] => ethanolaminium(1+) [cytosol] + hydron [cytosol] | several | - | - | -
L-alanyl-L-glutamate transport in via proton symport (periplasm) | L-alanyl-L-glutamate(1-) [periplasm] + hydron [periplasm] => L-alanyl-L-glutamate(1-) [cytosol] + hydron [cytosol] | several | - | FCEPGJIK_04188 or FCEPGJIK_02116 or FCEPGJIK_01334 or FCEPGJIK_00423 | -
L-alanyl-D-glutamate transport in via proton symport (periplasm) | L-alanyl-D-glutamate(1-) [periplasm] + hydron [periplasm] => L-alanyl-D-glutamate(1-) [cytosol] + hydron [cytosol] | several | - | FCEPGJIK_00423 or FCEPGJIK_04188 or FCEPGJIK_02116 or FCEPGJIK_01334 | -
Biotin transport via proton symport (periplasm) | biotinate [periplasm] + hydron [periplasm] => biotinate [cytosol] + hydron [cytosol] | several | - | - | -
D-tartrate transport via proton symport (3 H) (periplasm) | 3 hydron [periplasm] + D-tartrate(2-) [periplasm] => 3 hydron [cytosol] + D-tartrate(2-) [cytosol] | several | - | FCEPGJIK_01342 | -
quorum signal AI-2 exporter | (2R,4S)-2-methyltetrahydrofuran-2,3,3,4-tetrol [cytosol] => (2R,4S)-2-methyltetrahydrofuran-2,3,3,4-tetrol [periplasm] | several | - | FCEPGJIK_04154 | -
autoinducer-2 ABC transporter | ATP(4-) [cytosol] + H2O [cytosol] + (2R,4S)-2-methyltetrahydrofuran-2,3,3,4-tetrol [periplasm] => ADP(3-) [cytosol] + hydron [cytosol] + (2R,4S)-2-methyltetrahydrofuran-2,3,3,4-tetrol [cytosol] + phosphate [cytosol] | several | - | FCEPGJIK_04096 and FCEPGJIK_04093 and FCEPGJIK_04095 and FCEPGJIK_04094 | -
cholate transport via proton antiport | Cholate c [cytosol] + hydron [periplasm] => Cholate c [periplasm] + hydron [cytosol] | several | - | FCEPGJIK_01134 | -
4-hydroxybenzoate transport out via antiporter | 4-hydroxybenzoate [cytosol] + hydron [periplasm] => 4-hydroxybenzoate [periplasm] + hydron [cytosol] | several | - | FCEPGJIK_02360 and FCEPGJIK_02359 | -
uric acid transporter | hydron [periplasm] + 7H-purine-2,6,8-triol [periplasm] => hydron [cytosol] + 7H-purine-2,6,8-triol [cytosol] | several | - | FCEPGJIK_02770 | -
D-xylose transport in via proton symport (periplasm) | hydron [periplasm] + D-xylopyranose [periplasm] => hydron [cytosol] + D-xylopyranose [cytosol] | several | - | GAP | -
S-methylmethionine permease (periplasm) | hydron [periplasm] + S-methyl-L-methionine [periplasm] => hydron [cytosol] + S-methyl-L-methionine [cytosol] | several | - | GAP | -
Fructoselysine transport via proton symport (periplasm) | fructosyllysine(1+) [periplasm] + hydron [periplasm] => fructosyllysine(1+) [cytosol] + hydron [cytosol] | several | - | GAP | -
psicoselysine transport via proton symport (periplasm) | hydron [periplasm] + psicosyllysine(1+) [periplasm] => hydron [cytosol] + psicosyllysine(1+) [cytosol] | several | - | GAP | -

Subsystem: Transport, Inner Membrane